Cardiolipin Biosynthesis CL(16:1(9Z)/18:2(9Z,12Z)/20:2(11Z,14Z)/22:5(4Z,7Z,10Z,13Z,16Z)) (SMP0210321)

Organism: Homo sapiens
Category: Metabolite Pathway / Metabolic

Summary:
Cardiolipin (CL) is an important component of the inner mitochondrial membrane where it constitutes about 20% of the total lipid composition. It is essential for the optimal function of numerous enzymes that are involved in mitochondrial energy metabolism (Wikipedia). Cardiolipin biosynthesis occurs mainly in the mitochondria, but there also exists an alternative synthesis route for CDP-diacylglycerol that takes place in the endoplasmic reticulum. This second route may supplement this pathway. All membrane-localized enzymes are coloured dark green in the image. First, dihydroxyacetone phosphate (or glycerone phosphate) from glycolysis is used by the cytosolic enzyme glycerol-3-phosphate dehydrogenase [NAD(+)] to synthesize sn-glycerol 3-phosphate. Second, the mitochondrial outer membrane enzyme glycerol-3-phosphate acyltransferase esterifies an acyl-group to the sn-1 position of sn-glycerol 3-phosphate to form 1-acyl-sn-glycerol 3-phosphate (lysophosphatidic acid or LPA). Third, the enzyme 1-acyl-sn-glycerol-3-phosphate acyltransferase converts LPA into phosphatidic acid (PA or 1,2-diacyl-sn-glycerol 3-phosphate) by esterifying an acyl-group to the sn-2 position of the glycerol backbone. PA is then transferred to the inner mitochondrial membrane to continue cardiolipin synthesis. Fourth, magnesium-dependent phosphatidate cytidylyltransferase catalyzes the conversion of PA into CDP-diacylglycerol. Fifth, CDP-diacylglycerol--glycerol-3-phosphate 3-phosphatidyltransferase synthesizes phosphatidylglycerophosphate (PGP). Sixth, phosphatidylglycerophosphatase and protein-tyrosine phosphatase dephosphorylates PGP to form phosphatidylglycerol (PG). Last, cardiolipin synthase catalyzes the synthesis of cardiolipin by transferring a phosphatidyl group from a second CDP-diacylglycerol to PG. It requires a divalent metal cation cofactor.

Reactions among these elements:
1. Dihydroxyacetone phosphate + NADH => Glycerol 3-phosphate + NAD; enzyme: Glycerol-3-phosphate dehydrogenase [NAD(+)], cytoplasmic (GPD1)
2. LysoPA(16:1(9Z)/0:0) + Linoleoyl-CoA => PA(16:1(9Z)/18:2(9Z,12Z)) + Coenzyme A; enzyme: 1-Acyl-sn-glycerol-3-phosphate acyltransferase epsilon (AGPAT5)
3. Cytidine triphosphate + PA(16:1(9Z)/18:2(9Z,12Z)) => Pyrophosphate + CDP-DG(16:1(9Z)/18:2(9Z,12Z)); enzyme: Phosphatidate cytidylyltransferase 2 (CDS2)
4. CDP-DG(16:1(9Z)/18:2(9Z,12Z)) + Glycerol 3-phosphate => PGP(16:1(9Z)/18:2(9Z,12Z)) + Cytidine monophosphate; enzyme: CDP-diacylglycerol--glycerol-3-phosphate 3-phosphatidyltransferase, mitochondrial (PGS1)

Proteins:
Glycerol-3-phosphate dehydrogenase [NAD(+)], cytoplasmic (GPD1, P21695); 1-Acyl-sn-glycerol-3-phosphate acyltransferase epsilon (AGPAT5, Q9NUQ2); Phosphatidate cytidylyltransferase 2 (CDS2, O95674); CDP-diacylglycerol--glycerol-3-phosphate 3-phosphatidyltransferase, mitochondrial (PGS1, Q32NB8); Phosphatidylglycerophosphatase and protein-tyrosine phosphatase 1 (PTPMT1, Q8WUK0); Cardiolipin synthase (CRLS1, Q9UJA2); Glycerol-3-phosphate acyltransferase

Genes in the diagram:
GPAM

Metabolites:
CDP-DG(16:1(9Z)/18:2(9Z,12Z)); Coenzyme A; Cytidine monophosphate; Cytidine triphosphate; Dihydroxyacetone phosphate; Glycerol 3-phosphate; Hydrogen Ion; Linoleoyl-CoA; LysoPA(16:1(9Z)/0:0); NAD; NADH; PA(16:1(9Z)/18:2(9Z,12Z)); PG(16:0/16:0); PGP(16:1(9Z)/18:2(9Z,12Z)); Phosphate; Pyrophosphate; Water

References:
PMID 16678169, PMID 21173190, PMID 22409430, PMID 18238778, PMID 16460752, PMID 24549054, PMID 7772607, PMID 14702039, PMID 17974005